One subsystem of The Consensus Genome-Scale Metabolic Model of Yeast (hongzhonglu/digital_cell_course), a genome-scale metabolic model of Saccharomyces cerevisiae S288C: 273 reactions.

Boundary reactions, extracellular, leaves the system: (1->3)-beta-D-glucan; (R)-carnitine; (R)-lactate; (R)-mevalonate; (R)-pantothenate; (R,R)-2,3-butanediol; (S)-3-methyl-2-oxopentanoate; (S)-lactate; (S)-malate; 1-(sn-glycero-3-phospho)-1D-myo-inositol; 1-acylglycerophosphocholine; 2'-deoxyadenosine; 2'-deoxyguanosine; 2'-deoxyinosine; 2'-deoxyuridine; 2-isopropylmalate; 2-methylbutanal; 2-methylbutanol; 2-methylbutyl acetate; 2-oxoglutarate; 2-phenylethanol; 3-methylbutanal; 4-aminobenzoate; 5-aminolevulinate; 5-formyltetrahydrofolic acid; 7,8-diaminononanoate; 8-amino-7-oxononanoate; 9H-xanthine; acetaldehyde; acetate; adenine; adenosine 3',5'-bismonophosphate; adenosine; allantoate; allantoin; trehalose; alpha-D-glucosamine 6-phosphate; biotin; carbon dioxide; choline; citrate; cytidine; cytosine; D-arabinose; D-fructose; D-galactose; D-galacturonate; D-glucitol; D-mannose; D-ribose; D-xylose; decanoate; deoxycytidine; dTTP; episterol; ergosterol; ethanol; ethanolamine; ethyl acetate; fecosterol; FMN; folate; formate; fumarate; gamma-aminobutyrate; glutathione disulfide; glutathione; glycerol; L-glycine; glycolaldehyde; glyoxylate; guanine; guanosine; hexadecanal; hypoxanthine; indol-3-ylacetaldehyde; inosine; isoamyl acetate; isoamylol; isobutanol; isobutyl acetate; isobutyraldehyde; L-alanine; L-arabinitol; L-arabinose; L-arginine; L-asparagine; L-aspartate; L-cysteine; L-glucitol; L-glutamate; L-glutamine; L-histidine; L-homoserine; L-isoleucine; L-leucine; L-lysine; L-methionine; L-phenylalanine; L-proline; L-serine; L-sorbose; L-threonine; L-tryptophan; L-tyrosine; L-valine; lanosterol; laurate; maltose; myo-inositol; N,N'-diformyldityrosine; nicotinate; NMN; octanoate; ornithine; oxaloacetate; palmitate; palmitoleate; pectin; phenethyl acetate; phenylacetaldehyde; putrescine; pyridoxine; pyruvate; riboflavin; S-adenosyl-L-methionine; S-methyl-L-methionine; sn-glycero-3-phosphocholine; spermidine; spermine; stearate; succinate; sucrose; sulphite; taurine; TDP; thiamine; TMP; thymidine; tryptophol; uracil; urea; uridine; xanthosine; xylitol; zymosterol; 14-demethyllanosterol; ergosta-5,7,22,24(28)-tetraen-3beta-ol; butyrate; hexanoate.
Boundary reactions, extracellular, leaves the system: oleate; myristate; raffinose; melibiose; cysteamine; methanol; Ala-Gly; 3-oxalomalate(3-); 6-O-alpha-D-glucopyranosyl-D-fructofuranose; 5-dehydro-D-gluconate; D-tagatose; turanose; D-glucose 6-phosphate; alpha-maltotriose; D-glucose 1-phosphate; methyl alpha-D-glucopyranoside; D-Glucosamine; glycerone; Ala-Gln; Ala-Leu; Gly-Gln; Ala-His; Gly-Asn; Ala-Glu; Gly-Met; Ala-Asp; Gly-Glu; Ala-Thr; Met-Ala; L-citrulline; 2-aminobutanoate; choline phosphate; glycerol 1-phosphate; 2-phospho-D-glyceric acid; GMP; 3-phospho-serine; O-phosphonatooxy-D-serine(2-); diphosphate; triphosphate; phosphoenolpyruvate; N(omega)-phospho-L-arginine; carbamoyl phosphate; O-phosphoethanolamine; cysteamine S-phosphate; guanosine 2'-monophosphate; glycerol 2-phosphate(2-); 3'-GMP; 2-phosphoglycolate; 6-phospho-D-gluconate; D-mannose 6-phosphate; 2',3'-cyclic GMP; O(4)-phospho-L-tyrosine; O-phospho-L-threonine; 3-phosphonato-D-glycerate(3-); adenosine 2'-phosphate; 3'-AMP; 2',3'-cyclic AMP; D-mannose 1-phosphate; AMP; N(alpha)-acetyl-L-methionine; L-Methionine S-oxide; 3-sulfino-L-alanine; N-acetyl-L-cysteine; L-cysteate; 2-hydroxyethane-1-sulfonate; acetoacetate; N-acetyl-L-glutamate; UMP; CMP; thymidine 5'-monophosphate; thymidine 3'-monophosphate; cytidine 2'-phosphate; uridine 2'-phosphate; 3'-UMP; 2',3'-cyclic CMP; 2',3'-cyclic UMP; ethyl hexanoate; ethyl octanoate; ethyl butanoate; hexyl acetate; ethyl decanoate; propanal; propanol; methional; methionol; (4-hydroxyphenyl)acetaldehyde; tyrosol; tyrosyl acetate; methionyl acetate; propyl acetate; ethyl propionate; hydrogen sulfide; alkanesulfonate; taurocholate; ethyl (2S)-lactate; ethyl (2R)-lactate; diethyl succinate; monoethyl succinate; ethyl benzoate; ethyl pyruvate; benzyl acetate; ethyl isobutyrate; ethyl 2-methylbutyrate.
Boundary reactions, extracellular, both ways: ammonium; D-glucose; H+; iron(2+); oxygen; phosphate; potassium; sodium; sulphate; H2O; chloride; Cu2(+); Mn(2+); Zn(2+); Mg(2+); Ca(2+).
Boundary reactions, extracellular, closed by default: bicarbonate.
Boundary reactions, cytoplasm, leaves the system: biomass.
Boundary reactions, cytoplasm, closed by default: lipid backbone; lipid chain.

Subsystem: Exchange reaction